Exchange and demand reactions in Helicobacter rodentium ATCC 700285
Subsystem of EMBL GEMs Helicobacter rodentium ATCC 700285, a genome-scale metabolic model of Helicobacter rodentium ATCC 700285. It holds 101 reactions.

Boundary reactions, extracellular space, both ways: H2O; H+; 2-Phosphoglycolate; L-Leucine; L-alanine-D-glutamate-meso-2,6-diaminoheptanedioate; 4-Aminobenzoate; 4-Hydroxy-benzyl alcohol; 4-Hydroxybenzoate; L-Alanine; Chloride; 5-Methylthio-D-ribose; L-Arabinose; L Arabinitol; Acetaldehyde; Acetate; Phosphate; Adenosine; Ammonium; Adenine; L-Malate; L-Asparagine; L-Cysteine; D-Alanine; L-Glutamine; L-Serine; L-Threonine; Cys-Gly; N-Acetyl-D-glucosamine(anhydrous)N-Acetylmuramic acid; Fe3+; L-Lysine; Ornithine; L-Aspartate; Arsenite; Arsenate; Potassium; Methanol; Butyrate (n-C4:0); Benzoate; Calcium; Citrate; Magnesium; Mn2+; Co2+; Zinc; Succinate; Formate; Cold adapted KDO(2)-lipid (A); Oxalate; CO2; P-Cresol; Cu2+; O2; L-Glutamate; Phosphoethanolamine KDO(2)-lipid (A); Ethanol; H2; Fe2+; Enterochelin; Fe-enterobactin; Folate; Fumarate; D-Glucose 1-phosphate; D-Glucuronate; Glycerol; 4-Amino-4-deoxy-L-arabinose modified core oligosaccharide lipid A (G. metallireducens, variant 1); Guanine; Hydrogen sulfide; Protoheme; Hypoxanthine; L-Isoleucine; Indole; KDO(2)-lipid IV(A); L-Lactate; D-Mannose 1-phosphate; L-Methionine; Molybdate; Nitrite; Nitrate; Undecaprenyl diphosphate galactose-rhamnose-mannose-abequose-acetyl; Propionate (n-C3:0); Phosphonate; D-O-Phosphoserine; Putrescine; Pyruvate; Sulfate; L-Tryptophan; L-Valine; Spermidine; Salmochelin-S4-Fe-III; Salmochelin-S4; Sulfite; Sulfur; Thymine; Toluene; Thiosulfate; Undecaprenyl phosphate.

Boundary reactions, cytosol, leaves the system: 2-Octaprenyl-6-hydroxyphenol; 5'-deoxyribose; 4-hydroxy-5-methyl-3(2H)-furanone; Molybdate; Siroheme.